One subsystem of blankName (kaist-sbml/BtaSBML2964), a genome-scale metabolic model of Homo sapiens: 17 reactions and 29 genes.

1. S-(hydroxymethyl)glutathione dehydrogenase, EC 1.1.1.284
   formylglutathione + H+ + NADH <=> hydroxymethylglutathione + NAD+  (cytosol)
   Genes: ADH5
   Evidence: PMID 18288723

2. S-Formylglutathione hydrolase, EC 3.1.2.12
   formylglutathione + H2O => formate + GSH + H+  (cytosol)
   Genes: ESD
   Evidence: PMID 18288723

3. glutathione:hydrogen-peroxide oxidoreductase, EC 1.11.1.9, 1.11.1.15
   2 GSH + H2O2 => GSSG + 2 H2O  (cytosol)
   Genes: GPX7 or PRDX1 or PRDX6 or PRDX5 or PRDX3 or GPX4 or PRDX2 or GPX2 or GPX6 or GPX3 or GPX5 or GPX1 or GPX8
   Evidence: PMID 12427732, 2229017, 25178, 28781, 4209402, 6882790, 7437054

4. glutathione:NAD+ oxidoreductase, EC 1.8.1.7
   GSSG + H+ + NADH => 2 GSH + NAD+  (cytosol)
   Genes: GSR
   Evidence: PMID 10781871, 12821209, 237878, 31912, 4380255, 8981046, 9621574

5. glutathione gamma-glutamylaminopeptidase, EC 2.3.2.2, 3.4.11.4
   GSH + H2O => cys-gly + glutamate  (cytosol)
   Genes: GGT5 or GGT1 or GGT7 or GGT6
   Evidence: PMID 1968061, 3511062

6. L-cysteinylglycine dipeptidase, EC 3.4.11.1, 3.4.11.2
   cys-gly + H2O => cysteine + glycine  (cytosol)
   Genes: LAP3 or NPEPPS or ANPEP
   Evidence: PMID 16189153, 9751082

7. L-glutamate:L-cysteine gamma-ligase (ADP-forming), EC 6.3.2.2
   ATP + cysteine + glutamate => ADP + gamma-glutamyl-cysteine + H+ + Pi  (cytosol)
   Genes: GCLC and GCLM
   Evidence: PMID 10218110, 10978506

8. gamma-L-glutamyl-L-cysteine:glycine ligase (ADP-forming), EC 6.3.2.3
   ATP + gamma-glutamyl-cysteine + glycine => ADP + GSH + H+ + Pi  (cytosol)
   Genes: GSS
   Evidence: PMID 10978506, 11080313, 2888673

9. MAR08769, EC 2.3.2.2
   alanine [cytosol] + GSH [cytosol] => (5-L-glutamyl)-L-amino acid [extracellular] + cys-gly [extracellular]
   Genes: GGT5 or GGT1 or GGT7 or GGT6

10. MAR08770, EC 2.3.2.4
   (5-L-glutamyl)-L-amino acid [extracellular] => 5-oxoproline [cytosol] + alanine [cytosol]
   Genes: GGCT or GGACT

11. 5-oxo-L-proline amidohydrolase (ATP-hydrolysing), EC 3.5.2.9
   5-oxoproline + ATP + 2 H2O => ADP + glutamate + H+ + Pi  (cytosol)
   Genes: OPLAH
   Evidence: PMID 10078874, 9516961

12. L-cysteinylglycine dipeptidase, EC 3.4.11.1, 3.4.11.2
   cys-gly + H2O => cysteine + glycine  (extracellular)
   Genes: LAP3 or NPEPPS or ANPEP
   Evidence: PMID 16189153, 9751082

13. gamma-L-glutamyl-L-cysteine gamma-glutamyl cyclotransferase (5-oxoproline-forming), EC 2.3.2.4
   gamma-glutamyl-cysteine => 5-oxoproline + cysteine  (cytosol)
   Genes: GGCT or GGACT
   Evidence: PMID 6137189

14. glutathione:hydrogen-peroxide oxidoreductase, EC 1.11.1.9, 1.11.1.15
   2 GSH + H2O2 => GSSG + 2 H2O  (extracellular)
   Genes: GPX7 or PRDX1 or PRDX6 or PRDX5 or PRDX3 or GPX4 or PRDX2 or GPX2 or GPX6 or GPX3 or GPX5 or GPX1 or GPX8
   Evidence: PMID 12427732, 2229017, 25178, 28781, 4209402, 6882790, 7437054

15. glutathione gamma-glutamylaminopeptidase, EC 2.3.2.2, 3.4.11.4
   GSH + H2O => cys-gly + glutamate  (extracellular)
   Genes: GGT5 or GGT1 or GGT7 or GGT6
   Evidence: PMID 1968061, 3511062

16. glutathione:NAD+ oxidoreductase, EC 1.8.1.7
   GSSG + H+ + NADH => 2 GSH + NAD+  (mitochondria)
   Genes: GSR
   Evidence: PMID 10781871, 12821209, 237878, 31912, 4380255, 8981046, 9621574

17. glutathione:hydrogen-peroxide oxidoreductase, EC 1.11.1.9, 1.11.1.15
   2 GSH + H2O2 => GSSG + 2 H2O  (mitochondria)
   Genes: GPX7 or PRDX1 or PRDX6 or PRDX5 or PRDX3 or GPX4 or PRDX2 or GPX2 or GPX6 or GPX3 or GPX5 or GPX1 or GPX8
   Evidence: PMID 12427732, 2229017, 25178, 28781, 4209402, 6882790, 7437054

Subsystem: Glutathione metabolism